One subsystem of AGORA2 Streptococcus agalactiae CCUG 37740, a genome-scale metabolic model of Streptococcus agalactiae CCUG 37740, version 2.01: 60 reactions and 33 genes.

reaction | equation | compartment | EC | gene rule | PMID
R07384 | CMP + 2 H+ + Plasmenylethanolamine <=> 1-Alkenyl-2-acylglycerol + CDP-ethanolamine(1-) | cytosol | - | mraY or SAG0063_RS114745 | -
CDP-glycerol polyglycerophosphate glycerophosphotransferase | N-Acetyl-beta-D-mannosaminyl-1,4-N-acetyl-D- glucosaminyldiphosphoundecaprenol + 45 CDPglycerol <=> 45 CMP + 45 H+ + Prenol-45n teichoic acid | cytosol | - | - | -
D-alanine-polyphosphoribitol ligase | 45 D-alanine + 45 ATP + Prenol-45n teichoic acid => 45 AMP + 45 H2O + 45 Diphosphate + Prenol-45n teichoic acid-alanine substituted | cytosol | - | SAG0063_RS114470 and SAG0063_RS114460 and SAG0063_RS114475 and (SAG0063_RS114465 or dltC) | -
Teichoic acid D-alanine substituted export | Peptidoglycan polymer (n-1 subunits) + Prenol-45n teichoic acid-alanine substituted <=> glycerol teichoic acid (n=45), linked, D-ala substituted + Undecaprenyl phosphate | cytosol | - | - | -
UDP-N-acetylglucosamine:undecaprenylphosphate N-acetylglucosamine -1-phosphate transferase | UDP-N-acetyl-alpha-D-glucosamine(2-) + Undecaprenyl phosphate => UMP + Undecaprenyl diphospho N-acetyl-glucosamine | cytosol | 2.7.8.33 | SAG0063_RS117385 | -
Minor teichoic acid synthesis (n=30) | H2O + 30 UDP-N-acetyl-D-galactosamine(2-) + 30 UDPglucose <=> minor teichoic acid (acetylgalactosamine glucose phosphate, n=30) + 30 UDP + 30 UMP | cytosol | - | - | -
phospho-N-acetylmuramoyl-pentapeptide-transferase (gamma-glutamate) | UDP-N-acetylmuramoyl-L-alanyl-gamma-D-glutamyl-L-lysyl-D-alanyl-D-alanine + Undecaprenyl phosphate => Undecaprenyl-diphospho-N-acetylmuramoyl-L-alanyl-gamma-D-glutamyl-L-lysyl-D-alanyl-D-alanine + UMP | cytosol | 2.7.8.13 | mraY or SAG0063_RS114745 | -
UDP-N-acetylglucosamine-N-acetylmuramyl-(pentapeptide)pyrophosphoryl-undecaprenol N-acetylglucosamine transferase | Undecaprenyl-diphospho-N-acetylmuramoyl-L-alanyl-gamma-D-glutamyl-L-lysyl-D-alanyl-D-alanine + UDP-N-acetyl-alpha-D-glucosamine(2-) => H+ + Undecaprenyl-diphospho-N-acetylmuramoyl-(N-acetylglucosamine)-L-alanyl-gamma-D-glutamyl-L-lysyl-D-alanyl-D-alanine + UDP | cytosol | 2.4.1.227 | QOR44_RS02635 or SAG0063_RS116255 | -
glutamine synthetase (uaaGgla) | ATP + Ammonium + Undecaprenyl-diphospho-N-acetylmuramoyl-(N-acetylglucosamine)-L-alanyl-gamma-D-glutamyl-L-lysyl-D-alanyl-D-alanine => ADP + H+ + phosphate + Undecaprenyl-diphospho-N-acetylmuramoyl-(N-acetylglucosamine)-L-alanyl-D-isoglutaminyl-L-lysyl-D-alanyl-D-alanine | cytosol | 6.3.1.2 | SAG0063_RS114340 | -
phospho-N-acetylmuramoyl-pentapeptide-transferase (meso-2,6-diaminopimelate) | Undecaprenyl phosphate + UDP-N-acetylmuramoyl-L-alanyl-D-glutamyl-meso-2,6-diaminopimeloyl-D-alanyl-D-alanine => Undecaprenyl-diphospho-N-acetylmuramoyl-L-alanyl-D-glutamyl-meso-2,6-diaminopimeloyl-D-alanyl-D-alanine + UMP | cytosol | 2.7.8.13 | mraY or SAG0063_RS114745 | -
UDP-N-acetylglucosamine-N-acetylmuramyl-(pentapeptide)pyrophosphoryl-undecaprenol N-acetylglucosamine transferase | UDP-N-acetyl-alpha-D-glucosamine(2-) + Undecaprenyl-diphospho-N-acetylmuramoyl-L-alanyl-D-glutamyl-meso-2,6-diaminopimeloyl-D-alanyl-D-alanine => H+ + Undecaprenyl-diphospho-N-acetylmuramoyl-(N-acetylglucosamine)-L-ala-D-glu-meso-2,6-diaminopimeloyl-D-ala-D-ala + UDP | cytosol | 2.4.1.227 | SAG0063_RS116255 or QOR44_RS02635 | -
glutamine synthetase (uaagmda) | ATP + Ammonium + Undecaprenyl-diphospho-N-acetylmuramoyl-(N-acetylglucosamine)-L-ala-D-glu-meso-2,6-diaminopimeloyl-D-ala-D-ala => ADP + H+ + phosphate + Undecaprenyl-diphospho-N-acetylmuramoyl-(N-acetylglucosamine)-L-alanyl-D-glutaminyl-meso-2,6-diaminopimeloyl-D-alanyl-D-alanine | cytosol | 6.3.1.2 | SAG0063_RS114340 | -
Peptidoglycan subunit synthesis | Peptidoglycan polymer (n-1 subunits) + H+ + Undecaprenyl-diphospho-N-acetylmuramoyl-(N-acetylglucosamine)-L-ala-D-glu-meso-2,6-diaminopimeloyl-D-ala-D-ala => Peptidoglycan polymer (n subunits) + CO2 + Undecaprenyl diphosphate | cytosol | - | SAG0063_RS116185 or SAG0063_RS114795 or SAG0063_RS116720 | -
undecaprenyl-diphosphatase | H2O + Undecaprenyl diphosphate => H+ + phosphate + Undecaprenyl phosphate | cytosol | 3.6.1.27 | SAG0063_RS117395 or WP_000905327.1 | -
Teichoic acid glucose substituted export | Peptidoglycan polymer (n-1 subunits) + Prenol-45n teichoic acid-glucose substituted <=> glycerol teichoic acid (n=45), linked, glucose substituted + Undecaprenyl phosphate | cytosol | - | - | -
Teichoic acid unsubstituted export | Peptidoglycan polymer (n-1 subunits) + Prenol-45n teichoic acid <=> glycerol teichoic acid (n=45), linked, unsubstituted + Undecaprenyl phosphate | cytosol | - | - | -
Polyglycerol-phosphate alpha-glucosyltransferase | Prenol-45n teichoic acid + 45 UDPglucose <=> 45 H+ + Prenol-45n teichoic acid-glucose substituted + 45 UDP | cytosol | - | - | -
Ethanolamine ammonia-lyase | Ethanolamine => Acetaldehyde + Ammonium | cytosol | 4.3.1.7 | SAG0063_RS120600 or WP_000572887.1 | -
glucosamine-1-phosphate N-acetyltransferase | Acetyl-CoA + D-Glucosamine 1-phosphate => N-Acetyl-D-glucosamine 1-phosphate + CoA + H+ | cytosol | 2.3.1.157 | 1105260.3.1639_5_4.peg | -
glutamine synthetase (uaaAgld) | ATP + Ammonium + Undecaprenyl-diphospho-N-acetylmuramoyl-(N-acetylglucosamine)-L-alanyl-D-glutamyl-L-lysyl-D-alanyl-D-alanine => ADP + H+ + phosphate + Undecaprenyl-diphospho-N-acetylmuramoyl-(N-acetylglucosamine)-L-alanyl-D-glutaminyl-L-lysyl-D-alanyl-D-alanine | cytosol | 6.3.1.2 | SAG0063_RS114340 | -
Hexadecanoyl(palmitoyl)-glycerol-3-phosphate O-acyltransferase | Glycerol 3-phosphate + fa6coa,Iso-C16:0 CoA Isohexadecanoyl-CoA <=> 1-hexadecanoyl-sn-glycerol 3-phosphate + CoA | cytosol | - | WP_001877125.1 or (SAG0063_RS120770 and SAG0063_RS120210) | -
isoheptadecanoyl-UDP-glucosyltransferase (monoglucosyl) | 1,2-Diisoheptadecanoyl-sn-glycerol + UDPglucose <=> H+ + Monoglucosyl-1,2 diisoheptadecanoylglycerol + UDP | cytosol | - | - | -
isoheptadecanoyl-UDP-glucosyltransferase (diglucosyl) | Monoglucosyl-1,2 diisoheptadecanoylglycerol + UDPglucose <=> Diglucosyl-1,2 diisoheptadecanoylglycerol + H+ + UDP | cytosol | - | - | -
isoheptadecanoyl-lipoteichoic acid synthesis (n=24), linked, unsubstituted | 24 CDPglycerol + Diglucosyl-1,2 diisoheptadecanoylglycerol <=> 24 CMP + 24 H+ + Isoheptadecanoyllipoteichoic acid (n=24), linked, unsubstituted | cytosol | 2.7.8.12 | - | -
Isoheptadecanoyl-lipoteichoic acid synthesis n=24 linked glucose substituted | Isoheptadecanoyllipoteichoic acid (n=24), linked, unsubstituted + 24 UDPglucose <=> 24 H+ + Isoheptadecanoyllipoteichoic acid (n=24), linked, glucose substituted + 24 UDP | cytosol | - | - | -
Isoheptadecanoyl-lipoteichoic acid synthesis n=24 unlinked D-alanine substituted | 24 D-alanine + 24 ATP + Isoheptadecanoyllipoteichoic acid (n=24), linked, unsubstituted => 24 AMP + 24 H2O + Isoheptadecanoyllipoteichoic acid (n=24), linked, D-alanine substituted + 24 Diphosphate | cytosol | - | SAG0063_RS114460 | -
isoheptadecanoyl-lipoteichoic acid synthesis (n=24), linked, N-acetylglucosamine substituted | Isoheptadecanoyllipoteichoic acid (n=24), linked, unsubstituted + 24 UDP-N-acetyl-alpha-D-glucosamine(2-) <=> 24 H+ + Isoheptadecanoyllipoteichoic acid (n=24), linked, N-acetyl-D-glucosamine + 24 UDP | cytosol | 2.7.8.- | SAG0063_RS117385 | -
phosphoglucosamine mutase | D-Glucosamine 1-phosphate <=> D-Glucosamine 6-phosphate | cytosol | 5.4.2.10 | 1105260.3.1845_3.peg | -
Stearoyl-glycerol-3-phosphate O-acyltransferase | Glycerol 3-phosphate + Stearoyl-CoA (n-C18:0CoA) => 1-octadecanoyl-sn-glycerol 3-phosphate + CoA | cytosol | - | WP_001877125.1 or (SAG0063_RS120770 and SAG0063_RS120210) | -
Stearoyl-UDP-glucosyltransferase monoglucosyl | 1,2-Diacyl-sn-glycerol (dioctadecanoyl, n-C18:0) + UDPglucose => H+ + Monoglucosyl-1,2 distearoylglycerol + UDP | cytosol | - | - | -
Stearoyl-UDP-glucosyltransferase diglucosyl | Monoglucosyl-1,2 distearoylglycerol + UDPglucose => Diglucosyl-1,2 distearoylglycerol + H+ + UDP | cytosol | - | - | -
stearoyl-lipoteichoic acid synthesis (n=24), linked, unsubstituted | 24 CDPglycerol + Diglucosyl-1,2 distearoylglycerol <=> 24 CMP + 24 H+ + Stearoyllipoteichoic acid (n=24), linked, unsubstituted | cytosol | 2.7.8.12 | - | -
Stearoyl-lipoteichoic acsd synthesis n=24 linked glucose substituted | Stearoyllipoteichoic acid (n=24), linked, unsubstituted + 24 UDPglucose <=> 24 H+ + Stearoyllipoteichoic acid (n=24), linked, glucose substituted + 24 UDP | cytosol | - | - | -
Stearoyl-lipoteichoic acid synthesis n=24 unlinked D-alanine substituted | 24 D-alanine + 24 ATP + Stearoyllipoteichoic acid (n=24), linked, unsubstituted => 24 AMP + 24 H2O + 24 Diphosphate + Stearoyllipoteichoic acid (n=24), linked, D-alanine substituted | cytosol | - | SAG0063_RS114460 | -
stearoyl-lipoteichoic acid synthesis (n=24), linked, N-acetylglucosamine substituted | Stearoyllipoteichoic acid (n=24), linked, unsubstituted + 24 UDP-N-acetyl-alpha-D-glucosamine(2-) <=> 24 H+ + Stearoyllipoteichoic acid (n=24), linked, N-acetyl-D-glucosamine + 24 UDP | cytosol | 2.7.8.- | SAG0063_RS117385 | -
Tetradecanoyl-CoA(myristoyl)-glycerol-3-phosphate O-acyltransferase | Glycerol 3-phosphate + Tetradecanoyl-CoA (n-C14:0CoA) <=> 1-tetradecanoyl-sn-glycerol 3-phosphate + CoA | cytosol | - | WP_001877125.1 or (SAG0063_RS120210 and SAG0063_RS120770) | -
DTDP-4-Dehydrorhamnose 3, 5-Epimerase | dTDP-4-dehydro-6-deoxy-alpha-D-glucose(2-) => dTDP-4-dehydro-6-deoxy-L-mannose(2-) | cytosol | 5.1.3.13 | WP_000139159.1 or SAG0063_RS118935 | -
anteisoheptadecanoyl-lipoteichoic acid synthesis (n=24), linked, unsubstituted | 24 CDPglycerol + Diglucosyl-1,2 dianteisoheptadecanoylglycerol <=> Anteisoheptadecanoyllipoteichoic acid (n=24), linked, unsubstituted + 24 CMP + 24 H+ | cytosol | 2.7.8.12 | - | -
Anteisoheptadecanoyl-lipoteichoic acid synthesis n=24 linked glucose substituted | Anteisoheptadecanoyllipoteichoic acid (n=24), linked, unsubstituted + 24 UDPglucose <=> Anteisoheptadecanoyllipoteichoic acid (n=24), linked, glucose substituted + 24 H+ + 24 UDP | cytosol | - | - | -
Anteisoheptadecanoyl-lipoteichoic acid synthesis n=24 unlinked D-alanine substituted | Anteisoheptadecanoyllipoteichoic acid (n=24), linked, unsubstituted + 24 D-alanine + 24 ATP => Anteisoheptadecanoyllipoteichoic acid (n=24), linked, D-alanine substituted + 24 AMP + 24 H2O + 24 Diphosphate | cytosol | - | SAG0063_RS114460 | -
anteisoheptadecanoyl-lipoteichoic acid synthesis (n=24), linked, N-acetylglucosamine substituted | Anteisoheptadecanoyllipoteichoic acid (n=24), linked, unsubstituted + 24 UDP-N-acetyl-alpha-D-glucosamine(2-) <=> Anteisoheptadecanoyllipoteichoic acid (n=24), linked, N-acetyl-D-glucosamine + 24 H+ + 24 UDP | cytosol | 2.7.8.- | SAG0063_RS117385 | -
Myristoyl-lipoteichoic acid synthesis n=24 unlinked D-alanine substituted | 24 D-alanine + 24 ATP + Myristoyllipoteichoic acid (n=24), linked, unsubstituted => 24 AMP + 24 H2O + Myristoyllipoteichoic acid (n=24), linked, D-alanine substituted + 24 Diphosphate | cytosol | - | SAG0063_RS114460 | -
Palmitoyl-lipoteichoic acid synthesis n=24 unlinked D-alanine substituted | 24 D-alanine + 24 ATP + Palmitoyllipoteichoic acid (n=24), linked, unsubstituted => 24 AMP + 24 H2O + Palmitoyllipoteichoic acid (n=24), linked, D-alanine substituted + 24 Diphosphate | cytosol | - | SAG0063_RS114460 | -
Anteisopentadecanoyl-lipoteichoic acid synthesis n=24 unlinked D-alanine substituted | Anteisopentadecanoyllipoteichoic acid (n=24), linked, unsubstituted + 24 D-alanine + 24 ATP => Anteisopentadecanoyllipoteichoic acid (n=24), linked, D-alanine substituted + 24 AMP + 24 H2O + 24 Diphosphate | cytosol | - | SAG0063_RS114460 | -
Isotetradecanoyl-lipoteichoic acid synthesis n=24 unlinked D-alanine substituted | 24 D-alanine + 24 ATP + Isotetradecanoyllipoteichoic acid (n=24), linked, unsubstituted => 24 AMP + 24 H2O + Isotetradecanoyllipoteichoic acid (n=24), linked, D-alanine substituted + 24 Diphosphate | cytosol | - | SAG0063_RS114460 | -
Isopentadecanoyl-lipoteichoic acid synthesis n=24 unlinked D-alanine substituted | 24 D-alanine + 24 ATP + Isopentadecanoyllipoteichoic acid (n=24), linked, unsubstituted => 24 AMP + 24 H2O + Isopentadecanoyllipoteichoic acid (n=24), linked, D-alanine substituted + 24 Diphosphate | cytosol | - | SAG0063_RS114460 | -
Isohexadecanoyl-lipoteichoic acid synthesis n=24 unlinked D-alanine substituted | 24 D-alanine + 24 ATP + Isohexadecanoyllipoteichoic acid (n=24), linked, unsubstituted => 24 AMP + 24 H2O + Isohexadecanoyllipoteichoic acid (n=24), linked, D-alanine substituted + 24 Diphosphate | cytosol | - | SAG0063_RS114460 | -
myristoyl-lipoteichoic acid synthesis (n=24), linked, N-acetylglucosamine substituted | Myristoyllipoteichoic acid (n=24), linked, unsubstituted + 24 UDP-N-acetyl-alpha-D-glucosamine(2-) <=> 24 H+ + Myristoyllipoteichoic acid (n=24), linked, N-acetyl-D-glucosamine + 24 UDP | cytosol | 2.7.8.- | SAG0063_RS117385 | -
palmitoyl-lipoteichoic acid synthesis (n=24), linked, N-acetylglucosamine substituted | Palmitoyllipoteichoic acid (n=24), linked, unsubstituted + 24 UDP-N-acetyl-alpha-D-glucosamine(2-) <=> 24 H+ + Palmitoyllipoteichoic acid (n=24), linked, N-acetyl-D-glucosamine + 24 UDP | cytosol | 2.7.8.- | SAG0063_RS117385 | -
anteisopentadecanoyl-lipoteichoic acid synthesis (n=24), linked, N-acetylglucosamine substituted | Anteisopentadecanoyllipoteichoic acid (n=24), linked, unsubstituted + 24 UDP-N-acetyl-alpha-D-glucosamine(2-) <=> Anteisopentadecanoyllipoteichoic acid (n=24), linked, N-acetyl-D-glucosamine + 24 H+ + 24 UDP | cytosol | 2.7.8.- | SAG0063_RS117385 | -
isotetradecanoyl-lipoteichoic acid synthesis (n=24), linked, N-acetylglucosamine substituted | Isotetradecanoyllipoteichoic acid (n=24), linked, unsubstituted + 24 UDP-N-acetyl-alpha-D-glucosamine(2-) <=> 24 H+ + Isotetradecanoyllipoteichoic acid (n=24), linked, N-acetyl-D-glucosamine + 24 UDP | cytosol | 2.7.8.- | SAG0063_RS117385 | -
isopentadecanoyl-lipoteichoic acid synthesis (n=24), linked, N-acetylglucosamine substituted | Isopentadecanoyllipoteichoic acid (n=24), linked, unsubstituted + 24 UDP-N-acetyl-alpha-D-glucosamine(2-) <=> 24 H+ + Isopentadecanoyllipoteichoic acid (n=24), linked, N-acetyl-D-glucosamine + 24 UDP | cytosol | 2.7.8.- | SAG0063_RS117385 | -
isohexadecanoyl-lipoteichoic acid synthesis (n=24), linked, N-acetylglucosamine substituted | Isohexadecanoyllipoteichoic acid (n=24), linked, unsubstituted + 24 UDP-N-acetyl-alpha-D-glucosamine(2-) <=> 24 H+ + Isohexadecanoyllipoteichoic acid (n=24), linked, N-acetyl-D-glucosamine + 24 UDP | cytosol | 2.7.8.- | SAG0063_RS117385 | -
UDP-N-acetylenolpyruvoylglucosamine reductase | H+ + NADPH + UDP-N-acetyl-3-O-(1-carboxyvinyl)-D-glucosamine => NADP+ + UDP-N-acetylmuramate | cytosol | 1.1.1.158 | murB or SAG0063_RS118080 | -
UDP-N-acetylmuramoyl-L-alanine synthetase | L-alanine + ATP + UDP-N-acetylmuramate => ADP + H+ + phosphate + UDP-N-acetylmuramoyl-L-alanine | cytosol | 6.3.2.8 | SAG0063_RS118600 | -
UDP-N-acetylmuramoyl-L-alanyl-D-glutamate synthetase | ATP + D-Glutamate + UDP-N-acetylmuramoyl-L-alanine => ADP + H+ + phosphate + UDP-N-acetylmuramoyl-L-alanyl-D-glutamate | cytosol | 6.3.2.9 | SAG0063_RS116250 or murD | -
UDP-N-acetylmuramoyl-L-alanyl-D-glutamate:L-lysine ligase | ATP + L-lysine + UDP-N-acetylmuramoyl-L-alanyl-D-glutamate <=> ADP + H+ + phosphate + UDP-N-acetylmuramoyl-L-alanyl-alpha-D-glutamyl-L-lysine | cytosol | - | QOR44_RS02240 or SAG0063_RS115155 | -
UDP-N-acetylmuramoyl-L-alanyl-D-glutamyl-meso-2,6-diaminopimelate synthetase | meso-2,6-Diaminoheptanedioate + ATP + UDP-N-acetylmuramoyl-L-alanyl-D-glutamate => ADP + H+ + phosphate + UDP-N-acetylmuramoyl-L-alanyl-D-gamma-glutamyl-meso-2,6-diaminopimelate | cytosol | 6.3.2.13 | - | -
UDP-N-acetylmuramoyl-L-alanyl-D-glutamyl-meso-2,6-diaminopimeloyl-D-alanyl-D-alanine synthetase | D-Alanyl-D-alanine + ATP + UDP-N-acetylmuramoyl-L-alanyl-D-gamma-glutamyl-meso-2,6-diaminopimelate => ADP + H+ + phosphate + UDP-N-acetylmuramoyl-L-alanyl-D-glutamyl-meso-2,6-diaminopimeloyl-D-alanyl-D-alanine | cytosol | 6.3.2.15 | - | -
Undecaprenyl diphosphate synthase | Farnesyl diphosphate + 8 Isopentenyl diphosphate => 8 Diphosphate + Undecaprenyl diphosphate | cytosol | 2.5.1.31 | SAG0063_RS113675 | -

Genes: SAG0063_RS117385, SAG0063_RS114470, SAG0063_RS114460, SAG0063_RS114475, SAG0063_RS114465, dltC, QOR44_RS02240, SAG0063_RS115155, mraY, SAG0063_RS114745, SAG0063_RS120600, WP_000572887.1, 1105260.3.1639_5_4.peg, SAG0063_RS114340, WP_001877125.1, SAG0063_RS120770, SAG0063_RS120210, SAG0063_RS116185, SAG0063_RS114795, SAG0063_RS116720, 1105260.3.1845_3.peg, WP_000139159.1, SAG0063_RS118935, QOR44_RS02635, SAG0063_RS116255, SAG0063_RS116250, murD, SAG0063_RS118600, murB, SAG0063_RS118080, SAG0063_RS117395, WP_000905327.1, SAG0063_RS113675

Subsystem: Cell wall biosynthesis